One subsystem of 1262818.0 (lanl/friendlyNets), a genome-scale metabolic model of Clostridium sp. CAG:533: 4 reactions.
The model file names no subsystems; reactions are grouped by the subsystem or pathway that their identifiers have in BiGG, VMH, KEGG or MetaCyc, so a group may be only a fragment of its pathway.

- Glucose-1-phosphate + TTP => PPi + dTDPglucose in the cytosol. dTTP:alpha-D-glucose-1-phosphate thymidylyltransferase (EC 2.7.7.24), no gene assigned.
- dTDPglucose => H2O + dTDP-4-oxo-6-deoxy-D-glucose in the cytosol. dTDPglucose 4,6-hydro-lyase (EC 4.2.1.46), no gene assigned.
- dTDP-4-oxo-6-deoxy-D-glucose => dTDP-4-oxo-L-rhamnose in the cytosol. dTDP-4-dehydro-6-deoxy-D-glucose 3,5-epimerase (EC 5.1.3.13), no gene assigned.
- NADPH + H+ + dTDP-4-oxo-L-rhamnose => NADP + dTDP-rhamnose in the cytosol. dTDP-6-deoxy-L-mannose:NADP+ 4-oxidoreductase (EC 1.1.1.133), no gene assigned.

Subsystem: Streptomycin biosynthesis